Organism: Homo sapiens

Associated metabolites:
PE(20:4(5Z,8Z,11Z,14Z)/22:4(7Z,10Z,13Z,16Z)); PE(20:4(5Z,8Z,11Z,14Z)/22:5(4Z,7Z,10Z,13Z,16Z)); PE(20:4(5Z,8Z,11Z,14Z)/22:5(7Z,10Z,13Z,16Z,19Z)); PE(20:4(5Z,8Z,11Z,14Z)/22:6(4Z,7Z,10Z,13Z,16Z,19Z)); PE(20:4(5Z,8Z,11Z,14Z)/24:0); PE(20:4(5Z,8Z,11Z,14Z)/24:1(15Z)); PE(20:4(5Z,8Z,11Z,14Z)/P-16:0); PE(20:4(5Z,8Z,11Z,14Z)/P-18:0); PE(20:4(5Z,8Z,11Z,14Z)/P-18:1(11Z)); PE(20:4(5Z,8Z,11Z,14Z)/P-18:1(9Z)); PE(20:4(8Z,11Z,14Z,17Z)/14:0); PE(20:4(8Z,11Z,14Z,17Z)/14:1(9Z)); PE(20:4(8Z,11Z,14Z,17Z)/15:0); PE(20:4(8Z,11Z,14Z,17Z)/16:0); PE(20:4(8Z,11Z,14Z,17Z)/16:1(9Z)); PE(20:4(8Z,11Z,14Z,17Z)/18:0); PE(20:4(8Z,11Z,14Z,17Z)/18:1(11Z)); PE(20:4(8Z,11Z,14Z,17Z)/18:1(9Z)); PE(20:4(8Z,11Z,14Z,17Z)/18:2(9Z,12Z)); PE(20:4(8Z,11Z,14Z,17Z)/18:3(6Z,9Z,12Z)); PE(20:4(8Z,11Z,14Z,17Z)/18:3(9Z,12Z,15Z)); PE(20:4(8Z,11Z,14Z,17Z)/18:4(6Z,9Z,12Z,15Z)); PE(20:4(8Z,11Z,14Z,17Z)/20:0); PE(20:4(8Z,11Z,14Z,17Z)/20:1(11Z)); PE(20:4(8Z,11Z,14Z,17Z)/20:2(11Z,14Z)); PE(20:4(8Z,11Z,14Z,17Z)/20:3(5Z,8Z,11Z)); PE(20:4(8Z,11Z,14Z,17Z)/20:3(8Z,11Z,14Z)); PE(20:4(8Z,11Z,14Z,17Z)/20:4(5Z,8Z,11Z,14Z)); PE(20:4(8Z,11Z,14Z,17Z)/20:4(8Z,11Z,14Z,17Z)); PE(20:4(8Z,11Z,14Z,17Z)/20:5(5Z,8Z,11Z,14Z,17Z)); PE(20:4(8Z,11Z,14Z,17Z)/22:0); PE(20:4(8Z,11Z,14Z,17Z)/22:1(13Z)); PE(20:4(8Z,11Z,14Z,17Z)/22:2(13Z,16Z)); PE(20:4(8Z,11Z,14Z,17Z)/22:4(7Z,10Z,13Z,16Z)); PE(20:4(8Z,11Z,14Z,17Z)/22:5(4Z,7Z,10Z,13Z,16Z)); PE(20:4(8Z,11Z,14Z,17Z)/22:5(7Z,10Z,13Z,16Z,19Z)); PE(20:4(8Z,11Z,14Z,17Z)/22:6(4Z,7Z,10Z,13Z,16Z,19Z)); PE(20:4(8Z,11Z,14Z,17Z)/24:0); PE(20:4(8Z,11Z,14Z,17Z)/24:1(15Z)); PE(20:4(8Z,11Z,14Z,17Z)/P-16:0); PE(20:4(8Z,11Z,14Z,17Z)/P-18:0); PE(20:4(8Z,11Z,14Z,17Z)/P-18:1(11Z)); PE(20:4(8Z,11Z,14Z,17Z)/P-18:1(9Z)); PE(20:5(5Z,8Z,11Z,14Z,17Z)/14:0); PE(20:5(5Z,8Z,11Z,14Z,17Z)/14:1(9Z)); PE(20:5(5Z,8Z,11Z,14Z,17Z)/15:0); PE(20:5(5Z,8Z,11Z,14Z,17Z)/16:0); PE(20:5(5Z,8Z,11Z,14Z,17Z)/16:1(9Z)); PE(20:5(5Z,8Z,11Z,14Z,17Z)/18:0); PE(20:5(5Z,8Z,11Z,14Z,17Z)/18:1(11Z)); PE(20:5(5Z,8Z,11Z,14Z,17Z)/18:1(9Z)); PE(20:5(5Z,8Z,11Z,14Z,17Z)/18:2(9Z,12Z)); PE(20:5(5Z,8Z,11Z,14Z,17Z)/18:3(6Z,9Z,12Z)); PE(20:5(5Z,8Z,11Z,14Z,17Z)/18:3(9Z,12Z,15Z)); PE(20:5(5Z,8Z,11Z,14Z,17Z)/18:4(6Z,9Z,12Z,15Z)); PE(20:5(5Z,8Z,11Z,14Z,17Z)/20:0); PE(20:5(5Z,8Z,11Z,14Z,17Z)/20:1(11Z)); PE(20:5(5Z,8Z,11Z,14Z,17Z)/20:2(11Z,14Z)); PE(20:5(5Z,8Z,11Z,14Z,17Z)/20:3(5Z,8Z,11Z)); PE(20:5(5Z,8Z,11Z,14Z,17Z)/20:3(8Z,11Z,14Z)); PE(20:5(5Z,8Z,11Z,14Z,17Z)/20:4(5Z,8Z,11Z,14Z)); PE(20:5(5Z,8Z,11Z,14Z,17Z)/20:4(8Z,11Z,14Z,17Z)); PE(20:5(5Z,8Z,11Z,14Z,17Z)/20:5(5Z,8Z,11Z,14Z,17Z)); PE(20:5(5Z,8Z,11Z,14Z,17Z)/22:0); PE(20:5(5Z,8Z,11Z,14Z,17Z)/22:1(13Z)); PE(20:5(5Z,8Z,11Z,14Z,17Z)/22:2(13Z,16Z)); PE(20:5(5Z,8Z,11Z,14Z,17Z)/22:4(7Z,10Z,13Z,16Z)); PE(20:5(5Z,8Z,11Z,14Z,17Z)/22:5(4Z,7Z,10Z,13Z,16Z)); PE(20:5(5Z,8Z,11Z,14Z,17Z)/22:5(7Z,10Z,13Z,16Z,19Z)); PE(20:5(5Z,8Z,11Z,14Z,17Z)/22:6(4Z,7Z,10Z,13Z,16Z,19Z)); PE(20:5(5Z,8Z,11Z,14Z,17Z)/24:0); PE(20:5(5Z,8Z,11Z,14Z,17Z)/24:1(15Z)); PE(20:5(5Z,8Z,11Z,14Z,17Z)/P-16:0); PE(20:5(5Z,8Z,11Z,14Z,17Z)/P-18:0); PE(20:5(5Z,8Z,11Z,14Z,17Z)/P-18:1(11Z)); PE(20:5(5Z,8Z,11Z,14Z,17Z)/P-18:1(9Z)); PE(22:0/14:0); PE(22:0/14:1(9Z)); PE(22:0/15:0); PE(22:0/16:0); PE(22:0/16:1(9Z)); PE(22:0/18:0); PE(22:0/18:1(11Z)); PE(22:0/18:1(9Z)); PE(22:0/18:2(9Z,12Z)); PE(22:0/18:3(6Z,9Z,12Z)); PE(22:0/18:3(9Z,12Z,15Z)); PE(22:0/18:4(6Z,9Z,12Z,15Z)); PE(22:0/20:0); PE(22:0/20:1(11Z)); PE(22:0/20:2(11Z,14Z)); PE(22:0/20:3(5Z,8Z,11Z)); PE(22:0/20:3(8Z,11Z,14Z)); PE(22:0/20:4(5Z,8Z,11Z,14Z)); PE(22:0/20:4(8Z,11Z,14Z,17Z)); PE(22:0/20:5(5Z,8Z,11Z,14Z,17Z)); PE(22:0/22:0); PE(22:0/22:1(13Z)); PE(22:0/22:2(13Z,16Z)); PE(22:0/22:4(7Z,10Z,13Z,16Z)); PE(22:0/22:5(4Z,7Z,10Z,13Z,16Z)); PE(22:0/22:5(7Z,10Z,13Z,16Z,19Z)); PE(22:0/22:6(4Z,7Z,10Z,13Z,16Z,19Z)); PE(22:0/24:0); PE(22:0/24:1(15Z)); PE(22:0/P-16:0); PE(22:0/P-18:0); PE(22:0/P-18:1(11Z)); PE(22:0/P-18:1(9Z)); PE(22:1(13Z)/14:0); PE(22:1(13Z)/14:1(9Z)); PE(22:1(13Z)/15:0); PE(22:1(13Z)/16:0); PE(22:1(13Z)/16:1(9Z)); PE(22:1(13Z)/18:0); PE(22:1(13Z)/18:1(11Z)); PE(22:1(13Z)/18:1(9Z)); PE(22:1(13Z)/18:2(9Z,12Z)); PE(22:1(13Z)/18:3(6Z,9Z,12Z)); PE(22:1(13Z)/18:3(9Z,12Z,15Z)); PE(22:1(13Z)/18:4(6Z,9Z,12Z,15Z)); PE(22:1(13Z)/20:0); PE(22:1(13Z)/20:1(11Z)); PE(22:1(13Z)/20:2(11Z,14Z)); PE(22:1(13Z)/20:3(5Z,8Z,11Z)); PE(22:1(13Z)/20:3(8Z,11Z,14Z)); PE(22:1(13Z)/20:4(5Z,8Z,11Z,14Z)); PE(22:1(13Z)/20:4(8Z,11Z,14Z,17Z)); PE(22:1(13Z)/20:5(5Z,8Z,11Z,14Z,17Z)); PE(22:1(13Z)/22:0); PE(22:1(13Z)/22:1(13Z)); PE(22:1(13Z)/22:2(13Z,16Z)); PE(22:1(13Z)/22:4(7Z,10Z,13Z,16Z)); PE(22:1(13Z)/22:5(4Z,7Z,10Z,13Z,16Z)); PE(22:1(13Z)/22:5(7Z,10Z,13Z,16Z,19Z)); PE(22:1(13Z)/22:6(4Z,7Z,10Z,13Z,16Z,19Z)); PE(22:1(13Z)/24:0); PE(22:1(13Z)/24:1(15Z)); PE(22:1(13Z)/P-16:0); PE(22:1(13Z)/P-18:0); PE(22:1(13Z)/P-18:1(11Z)); PE(22:1(13Z)/P-18:1(9Z)); PE(22:2(13Z,16Z)/14:0); PE(22:2(13Z,16Z)/14:1(9Z)); PE(22:2(13Z,16Z)/15:0); PE(22:2(13Z,16Z)/16:0); PE(22:2(13Z,16Z)/16:1(9Z)); PE(22:2(13Z,16Z)/18:0); PE(22:2(13Z,16Z)/18:1(11Z)); PE(22:2(13Z,16Z)/18:1(9Z)); PE(22:2(13Z,16Z)/18:2(9Z,12Z)); PE(22:2(13Z,16Z)/18:3(6Z,9Z,12Z)); PE(22:2(13Z,16Z)/18:3(9Z,12Z,15Z)); PE(22:2(13Z,16Z)/18:4(6Z,9Z,12Z,15Z)); PE(22:2(13Z,16Z)/20:0); PE(22:2(13Z,16Z)/20:1(11Z)); PE(22:2(13Z,16Z)/20:2(11Z,14Z)); PE(22:2(13Z,16Z)/20:3(5Z,8Z,11Z)); PE(22:2(13Z,16Z)/20:3(8Z,11Z,14Z)); PE(22:2(13Z,16Z)/20:4(5Z,8Z,11Z,14Z)); PE(22:2(13Z,16Z)/20:4(8Z,11Z,14Z,17Z)); PE(22:2(13Z,16Z)/20:5(5Z,8Z,11Z,14Z,17Z)); PE(22:2(13Z,16Z)/22:0); PE(22:2(13Z,16Z)/22:1(13Z)); PE(22:2(13Z,16Z)/22:2(13Z,16Z)); PE(22:2(13Z,16Z)/22:4(7Z,10Z,13Z,16Z)); PE(22:2(13Z,16Z)/22:5(4Z,7Z,10Z,13Z,16Z)); PE(22:2(13Z,16Z)/22:5(7Z,10Z,13Z,16Z,19Z)); PE(22:2(13Z,16Z)/22:6(4Z,7Z,10Z,13Z,16Z,19Z)); PE(22:2(13Z,16Z)/24:0); PE(22:2(13Z,16Z)/24:1(15Z)); PE(22:2(13Z,16Z)/P-16:0); PE(22:2(13Z,16Z)/P-18:0); PE(22:2(13Z,16Z)/P-18:1(11Z)); PE(22:2(13Z,16Z)/P-18:1(9Z)); PE(22:4(7Z,10Z,13Z,16Z)/14:0); PE(22:4(7Z,10Z,13Z,16Z)/14:1(9Z)); PE(22:4(7Z,10Z,13Z,16Z)/15:0); PE(22:4(7Z,10Z,13Z,16Z)/16:0); PE(22:4(7Z,10Z,13Z,16Z)/16:1(9Z)); PE(22:4(7Z,10Z,13Z,16Z)/18:0); PE(22:4(7Z,10Z,13Z,16Z)/18:1(11Z)); PE(22:4(7Z,10Z,13Z,16Z)/18:1(9Z)); PE(22:4(7Z,10Z,13Z,16Z)/18:2(9Z,12Z)); PE(22:4(7Z,10Z,13Z,16Z)/18:3(6Z,9Z,12Z)); PE(22:4(7Z,10Z,13Z,16Z)/18:3(9Z,12Z,15Z)); PE(22:4(7Z,10Z,13Z,16Z)/18:4(6Z,9Z,12Z,15Z)); PE(22:4(7Z,10Z,13Z,16Z)/20:0); PE(22:4(7Z,10Z,13Z,16Z)/20:1(11Z)); PE(22:4(7Z,10Z,13Z,16Z)/20:2(11Z,14Z)); PE(22:4(7Z,10Z,13Z,16Z)/20:3(5Z,8Z,11Z)); PE(22:4(7Z,10Z,13Z,16Z)/20:4(5Z,8Z,11Z,14Z)); PE(22:4(7Z,10Z,13Z,16Z)/20:4(8Z,11Z,14Z,17Z)); PE(22:4(7Z,10Z,13Z,16Z)/20:5(5Z,8Z,11Z,14Z,17Z)); PE(22:4(7Z,10Z,13Z,16Z)/22:0); PE(22:4(7Z,10Z,13Z,16Z)/22:1(13Z)); PE(22:4(7Z,10Z,13Z,16Z)/22:2(13Z,16Z)); PE(22:4(7Z,10Z,13Z,16Z)/22:4(7Z,10Z,13Z,16Z)); PE(22:4(7Z,10Z,13Z,16Z)/22:5(4Z,7Z,10Z,13Z,16Z)); PE(22:4(7Z,10Z,13Z,16Z)/22:5(7Z,10Z,13Z,16Z,19Z)); PE(22:4(7Z,10Z,13Z,16Z)/22:6(4Z,7Z,10Z,13Z,16Z,19Z)); PE(22:4(7Z,10Z,13Z,16Z)/24:0); PE(22:4(7Z,10Z,13Z,16Z)/24:1(15Z)); PE(22:4(7Z,10Z,13Z,16Z)/20:3(8Z,11Z,14Z)); PE(22:4(7Z,10Z,13Z,16Z)/P-16:0); PE(22:4(7Z,10Z,13Z,16Z)/P-18:0); PE(22:4(7Z,10Z,13Z,16Z)/P-18:1(11Z)); PE(22:4(7Z,10Z,13Z,16Z)/P-18:1(9Z)); PE(22:5(4Z,7Z,10Z,13Z,16Z)/14:0); PE(22:5(4Z,7Z,10Z,13Z,16Z)/14:1(9Z)); PE(22:5(4Z,7Z,10Z,13Z,16Z)/15:0); PE(22:5(4Z,7Z,10Z,13Z,16Z)/16:0); PE(22:5(4Z,7Z,10Z,13Z,16Z)/16:1(9Z)); PE(22:5(4Z,7Z,10Z,13Z,16Z)/18:0); PE(22:5(4Z,7Z,10Z,13Z,16Z)/18:1(11Z)); PE(22:5(4Z,7Z,10Z,13Z,16Z)/18:1(9Z)); PE(22:5(4Z,7Z,10Z,13Z,16Z)/18:2(9Z,12Z)); PE(22:5(4Z,7Z,10Z,13Z,16Z)/18:3(6Z,9Z,12Z)); PE(22:5(4Z,7Z,10Z,13Z,16Z)/18:3(9Z,12Z,15Z)); PE(22:5(4Z,7Z,10Z,13Z,16Z)/18:4(6Z,9Z,12Z,15Z)); PE(22:5(4Z,7Z,10Z,13Z,16Z)/20:0); PE(22:5(4Z,7Z,10Z,13Z,16Z)/20:1(11Z)); PE(22:5(4Z,7Z,10Z,13Z,16Z)/20:2(11Z,14Z)); PE(22:5(4Z,7Z,10Z,13Z,16Z)/20:3(5Z,8Z,11Z)); PE(22:5(4Z,7Z,10Z,13Z,16Z)/20:3(8Z,11Z,14Z)); PE(22:5(4Z,7Z,10Z,13Z,16Z)/20:4(5Z,8Z,11Z,14Z)); PE(22:5(4Z,7Z,10Z,13Z,16Z)/20:4(8Z,11Z,14Z,17Z)); PE(22:5(4Z,7Z,10Z,13Z,16Z)/20:5(5Z,8Z,11Z,14Z,17Z)); PE(22:5(4Z,7Z,10Z,13Z,16Z)/22:0); PE(22:5(4Z,7Z,10Z,13Z,16Z)/22:1(13Z)); PE(22:5(4Z,7Z,10Z,13Z,16Z)/22:2(13Z,16Z)); PE(22:5(4Z,7Z,10Z,13Z,16Z)/22:4(7Z,10Z,13Z,16Z)); PE(22:5(4Z,7Z,10Z,13Z,16Z)/22:5(4Z,7Z,10Z,13Z,16Z)); PE(22:5(4Z,7Z,10Z,13Z,16Z)/22:5(7Z,10Z,13Z,16Z,19Z)); PE(22:5(4Z,7Z,10Z,13Z,16Z)/22:6(4Z,7Z,10Z,13Z,16Z,19Z)); PE(22:5(4Z,7Z,10Z,13Z,16Z)/24:0); PE(22:5(4Z,7Z,10Z,13Z,16Z)/24:1(15Z)); PE(22:5(4Z,7Z,10Z,13Z,16Z)/P-16:0); PE(22:5(4Z,7Z,10Z,13Z,16Z)/P-18:0); PE(22:5(4Z,7Z,10Z,13Z,16Z)/P-18:1(11Z)); PE(22:5(4Z,7Z,10Z,13Z,16Z)/P-18:1(9Z)); PE(22:5(7Z,10Z,13Z,16Z,19Z)/14:0); PE(22:5(7Z,10Z,13Z,16Z,19Z)/14:1(9Z)); PE(22:5(7Z,10Z,13Z,16Z,19Z)/15:0); PE(22:5(7Z,10Z,13Z,16Z,19Z)/16:0); PE(22:5(7Z,10Z,13Z,16Z,19Z)/16:1(9Z)); PE(22:5(7Z,10Z,13Z,16Z,19Z)/18:0); PE(22:5(7Z,10Z,13Z,16Z,19Z)/18:1(11Z)); PE(22:5(7Z,10Z,13Z,16Z,19Z)/18:1(9Z)); PE(22:5(7Z,10Z,13Z,16Z,19Z)/18:2(9Z,12Z)); PE(22:5(7Z,10Z,13Z,16Z,19Z)/18:3(6Z,9Z,12Z)); PE(22:5(7Z,10Z,13Z,16Z,19Z)/18:3(9Z,12Z,15Z)); PE(22:5(7Z,10Z,13Z,16Z,19Z)/18:4(6Z,9Z,12Z,15Z)); PE(22:5(7Z,10Z,13Z,16Z,19Z)/20:0); PE(22:5(7Z,10Z,13Z,16Z,19Z)/20:1(11Z)); PE(22:5(7Z,10Z,13Z,16Z,19Z)/20:2(11Z,14Z)); PE(22:5(7Z,10Z,13Z,16Z,19Z)/20:3(5Z,8Z,11Z)); PE(22:5(7Z,10Z,13Z,16Z,19Z)/20:3(8Z,11Z,14Z)); PE(22:5(7Z,10Z,13Z,16Z,19Z)/20:4(5Z,8Z,11Z,14Z)); PE(22:5(7Z,10Z,13Z,16Z,19Z)/20:4(8Z,11Z,14Z,17Z)); PE(22:5(7Z,10Z,13Z,16Z,19Z)/20:5(5Z,8Z,11Z,14Z,17Z)); PE(22:5(7Z,10Z,13Z,16Z,19Z)/22:0); PE(22:5(7Z,10Z,13Z,16Z,19Z)/22:1(13Z)); PE(22:5(7Z,10Z,13Z,16Z,19Z)/22:2(13Z,16Z)); PE(22:5(7Z,10Z,13Z,16Z,19Z)/22:4(7Z,10Z,13Z,16Z)); PE(22:5(7Z,10Z,13Z,16Z,19Z)/22:5(4Z,7Z,10Z,13Z,16Z)); PE(22:5(7Z,10Z,13Z,16Z,19Z)/22:5(7Z,10Z,13Z,16Z,19Z)); PE(22:5(7Z,10Z,13Z,16Z,19Z)/22:6(4Z,7Z,10Z,13Z,16Z,19Z)); PE(22:5(7Z,10Z,13Z,16Z,19Z)/24:0); PE(22:5(7Z,10Z,13Z,16Z,19Z)/24:1(15Z)); PE(22:5(7Z,10Z,13Z,16Z,19Z)/P-16:0); PE(22:5(7Z,10Z,13Z,16Z,19Z)/P-18:0); PE(22:5(7Z,10Z,13Z,16Z,19Z)/P-18:1(11Z)); PE(22:5(7Z,10Z,13Z,16Z,19Z)/P-18:1(9Z)); PE(22:6(4Z,7Z,10Z,13Z,16Z,19Z)/14:0); PE(22:6(4Z,7Z,10Z,13Z,16Z,19Z)/14:1(9Z)); PE(22:6(4Z,7Z,10Z,13Z,16Z,19Z)/15:0); PE(22:6(4Z,7Z,10Z,13Z,16Z,19Z)/16:0); PE(22:6(4Z,7Z,10Z,13Z,16Z,19Z)/16:1(9Z)); PE(22:6(4Z,7Z,10Z,13Z,16Z,19Z)/18:0); PE(22:6(4Z,7Z,10Z,13Z,16Z,19Z)/18:1(11Z)); PE(22:6(4Z,7Z,10Z,13Z,16Z,19Z)/18:1(9Z)); PE(22:6(4Z,7Z,10Z,13Z,16Z,19Z)/18:2(9Z,12Z)); PE(22:6(4Z,7Z,10Z,13Z,16Z,19Z)/18:3(6Z,9Z,12Z)); PE(22:6(4Z,7Z,10Z,13Z,16Z,19Z)/18:3(9Z,12Z,15Z)); PE(22:6(4Z,7Z,10Z,13Z,16Z,19Z)/18:4(6Z,9Z,12Z,15Z)); PE(22:6(4Z,7Z,10Z,13Z,16Z,19Z)/20:0); PE(22:6(4Z,7Z,10Z,13Z,16Z,19Z)/20:1(11Z)); PE(22:6(4Z,7Z,10Z,13Z,16Z,19Z)/20:2(11Z,14Z)); PE(22:6(4Z,7Z,10Z,13Z,16Z,19Z)/20:3(5Z,8Z,11Z)); PE(22:6(4Z,7Z,10Z,13Z,16Z,19Z)/20:3(8Z,11Z,14Z)); PE(22:6(4Z,7Z,10Z,13Z,16Z,19Z)/20:4(5Z,8Z,11Z,14Z)); PE(22:6(4Z,7Z,10Z,13Z,16Z,19Z)/20:4(8Z,11Z,14Z,17Z)); PE(22:6(4Z,7Z,10Z,13Z,16Z,19Z)/20:5(5Z,8Z,11Z,14Z,17Z)); PE(22:6(4Z,7Z,10Z,13Z,16Z,19Z)/22:0); PE(22:6(4Z,7Z,10Z,13Z,16Z,19Z)/22:1(13Z)); PE(22:6(4Z,7Z,10Z,13Z,16Z,19Z)/22:2(13Z,16Z)); PE(22:6(4Z,7Z,10Z,13Z,16Z,19Z)/22:4(7Z,10Z,13Z,16Z)); PE(22:6(4Z,7Z,10Z,13Z,16Z,19Z)/22:5(4Z,7Z,10Z,13Z,16Z)); PE(22:6(4Z,7Z,10Z,13Z,16Z,19Z)/22:5(7Z,10Z,13Z,16Z,19Z)); PE(22:6(4Z,7Z,10Z,13Z,16Z,19Z)/22:6(4Z,7Z,10Z,13Z,16Z,19Z)); PE(22:6(4Z,7Z,10Z,13Z,16Z,19Z)/24:0); PE(22:6(4Z,7Z,10Z,13Z,16Z,19Z)/24:1(15Z)); PE(22:6(4Z,7Z,10Z,13Z,16Z,19Z)/P-16:0); PE(22:6(4Z,7Z,10Z,13Z,16Z,19Z)/P-18:0); PE(22:6(4Z,7Z,10Z,13Z,16Z,19Z)/P-18:1(11Z)); PE(22:6(4Z,7Z,10Z,13Z,16Z,19Z)/P-18:1(9Z)); PE(24:0/14:0); PE(24:0/14:1(9Z)); PE(24:0/15:0); PE(24:0/16:0); PE(24:0/16:1(9Z)); PE(24:0/18:0); PE(24:0/18:1(11Z)); PE(24:0/18:1(9Z)); PE(24:0/18:2(9Z,12Z)); PE(24:0/18:3(6Z,9Z,12Z)); PE(24:0/18:3(9Z,12Z,15Z)); PE(24:0/18:4(6Z,9Z,12Z,15Z)); PE(24:0/20:0); PE(24:0/20:1(11Z)); PE(24:0/20:2(11Z,14Z)); PE(24:0/20:3(5Z,8Z,11Z)); PE(24:0/20:3(8Z,11Z,14Z)); PE(24:0/20:4(5Z,8Z,11Z,14Z)); PE(24:0/20:4(8Z,11Z,14Z,17Z)); PE(24:0/20:5(5Z,8Z,11Z,14Z,17Z)); PE(24:0/22:0); PE(24:0/22:1(13Z)); PE(24:0/22:2(13Z,16Z)); PE(24:0/22:4(7Z,10Z,13Z,16Z)); PE(24:0/22:5(4Z,7Z,10Z,13Z,16Z)); PE(24:0/22:5(7Z,10Z,13Z,16Z,19Z)); PE(24:0/22:6(4Z,7Z,10Z,13Z,16Z,19Z)); PE(24:0/24:0); PE(24:0/24:1(15Z)); PE(24:0/P-16:0); PE(24:0/P-18:0); PE(24:0/P-18:1(11Z)); PE(24:0/P-18:1(9Z)); PE(24:1(15Z)/14:0); PE(24:1(15Z)/14:1(9Z)); PE(24:1(15Z)/15:0); PE(24:1(15Z)/16:0); PE(24:1(15Z)/16:1(9Z)); PE(24:1(15Z)/18:0); PE(24:1(15Z)/18:1(11Z)); PE(24:1(15Z)/18:1(9Z)); PE(24:1(15Z)/18:2(9Z,12Z)); PE(24:1(15Z)/18:3(6Z,9Z,12Z)); PE(24:1(15Z)/18:3(9Z,12Z,15Z)); PE(24:1(15Z)/18:4(6Z,9Z,12Z,15Z)); PE(24:1(15Z)/20:0); PE(24:1(15Z)/20:1(11Z)); PE(24:1(15Z)/20:2(11Z,14Z)); PE(24:1(15Z)/20:3(5Z,8Z,11Z)); PE(24:1(15Z)/20:3(8Z,11Z,14Z)); PE(24:1(15Z)/20:4(5Z,8Z,11Z,14Z)); PE(24:1(15Z)/20:4(8Z,11Z,14Z,17Z)); PE(24:1(15Z)/20:5(5Z,8Z,11Z,14Z,17Z)); PE(24:1(15Z)/22:0); PE(24:1(15Z)/22:1(13Z)); PE(24:1(15Z)/22:2(13Z,16Z)); PE(24:1(15Z)/22:4(7Z,10Z,13Z,16Z)); PE(24:1(15Z)/22:5(4Z,7Z,10Z,13Z,16Z)); PE(24:1(15Z)/22:5(7Z,10Z,13Z,16Z,19Z)); PE(24:1(15Z)/22:6(4Z,7Z,10Z,13Z,16Z,19Z)); PE(24:1(15Z)/24:0); PE(24:1(15Z)/24:1(15Z)); PE(24:1(15Z)/P-16:0); PE(24:1(15Z)/P-18:0); PE(24:1(15Z)/P-18:1(11Z)); PE(24:1(15Z)/P-18:1(9Z)); PA(P-16:0/18:2(9Z,12Z)); PE(P-16:0/16:0); PE(P-18:0/20:4(5Z,8Z,11Z,14Z)) (PMID 12486725); PE(P-16:0/22:6(4Z,7Z,10Z,13Z,16Z,19Z)) (PMID 12486725); PC(14:0/18:1(12Z)-2OH(9,10)); PC(14:0/18:1(12Z)-O(9S,10R)); PC(14:0/18:1(9Z)-O(12,13)); PC(14:0/18:2(10E,12Z)+=O(9)); PC(14:0/18:2(9Z,11E)+=O(13)); PC(14:0/18:3(10,12,15)-OH(9)); PC(14:0/18:3(9,11,15)-OH(13)); PC(14:0/20:3(5Z,11Z,14Z)-O(8,9)); PC(14:0/20:3(5Z,8Z,11Z)-O(14R,15S)); PC(14:0/20:3(5Z,8Z,14Z)-O(11S,12R)); PC(14:0/20:3(6,8,11)-OH(5)); PC(14:0/20:3(8Z,11Z,14Z)-2OH(5,6)); PC(14:0/20:3(8Z,11Z,14Z)-O(5,6)); PC(14:0/20:4(5E,8Z,12Z,14Z)-OH(11R)); PC(14:0/20:4(5Z,7E,11Z,14Z)-OH(9)); PC(14:0/20:4(5Z,8Z,10E,14Z)-OH(12S)); PC(14:0/20:4(5Z,8Z,11Z,13E)+=O(15)); PC(14:0/20:4(5Z,8Z,11Z,13E)-OH(15S)); PC(14:0/20:4(5Z,8Z,11Z,14Z)-OH(16R)); PC(14:0/20:4(5Z,8Z,11Z,14Z)-OH(17)); PC(14:0/20:4(5Z,8Z,11Z,14Z)-OH(18R)); PC(14:0/20:4(5Z,8Z,11Z,14Z)-OH(19S)); PC(14:0/20:4(5Z,8Z,11Z,14Z)-OH(20)); PC(14:0/20:4(6E,8Z,11Z,13E)-2OH(5S,15S)); PC(14:0/20:4(6E,8Z,11Z,14Z)+=O(5)); PC(14:0/20:4(6E,8Z,11Z,14Z)-OH(5S)); PC(14:0/20:4(6Z,8E,10E,14Z)-2OH(5S,12R)); PC(14:0/20:4(7E,9E,11Z,13E)-3OH(5S,6R,15S)); PC(14:0/20:4(8Z,11Z,14Z,17Z)-2OH(5S,6R)); PC(14:0/20:5(5Z,8Z,10E,14Z,17Z)-OH(12)); PC(14:0/20:5(5Z,8Z,11Z,14Z,16E)-OH(18)); PC(14:0/20:5(5Z,8Z,11Z,14Z,16E)-OH(18R)); PC(14:0/20:5(6E,8Z,11Z,14Z,17Z)-OH(5)); PC(14:0/20:5(7Z,9Z,11E,13E,17Z)-3OH(5,6,15)); PC(14:0/22:5(4Z,7Z,10Z,13Z,19Z)-O(16,17)); PC(14:0/22:6(4Z,7Z,10Z,12E,16Z,19Z)-OH(14)); PC(14:0/22:6(4Z,7Z,10Z,13E,15E,19Z)-OH(17)); PC(14:0/22:6(4Z,7Z,11E,13Z,15E,19Z)-2OH(10S,17)); PC(14:0/22:6(4Z,8Z,10Z,13Z,16Z,19Z)-OH(7)); PC(14:0/22:6(5Z,7Z,10Z,13Z,16Z,19Z)-OH(4)); PC(14:0/22:6(5Z,8E,10Z,13Z,15E,19Z)-2OH(7S, 17S)); PC(14:0/5-iso PGF2VI); PC(14:0/6 keto-PGF1alpha); PC(14:0/LTE4); PC(14:0/PGD1); PC(14:0/PGD2); PC(14:0/PGE1); PC(14:0/PGE2); PC(14:0/PGF1alpha); PC(14:0/PGF2alpha); PC(14:0/PGJ2); PC(14:0/TXB2); PC(14:1(9Z)/18:1(12Z)-2OH(9,10)); PC(14:1(9Z)/18:1(12Z)-O(9S,10R)); PC(14:1(9Z)/18:1(9Z)-O(12,13)); PC(14:1(9Z)/18:2(10E,12Z)+=O(9)); PC(14:1(9Z)/18:2(9Z,11E)+=O(13)); PC(14:1(9Z)/18:3(10,12,15)-OH(9)); PC(14:1(9Z)/18:3(9,11,15)-OH(13)); PC(14:1(9Z)/20:3(5Z,11Z,14Z)-O(8,9)); PC(14:1(9Z)/20:3(5Z,8Z,11Z)-O(14R,15S)); PC(14:1(9Z)/20:3(5Z,8Z,14Z)-O(11S,12R)); PC(14:1(9Z)/20:3(6,8,11)-OH(5)); PC(14:1(9Z)/20:3(8Z,11Z,14Z)-2OH(5,6)); PC(14:1(9Z)/20:3(8Z,11Z,14Z)-O(5,6)); PC(14:1(9Z)/20:4(5E,8Z,12Z,14Z)-OH(11R)); PC(14:1(9Z)/20:4(5Z,7E,11Z,14Z)-OH(9)); PC(14:1(9Z)/20:4(5Z,8Z,10E,14Z)-OH(12S)); PC(14:1(9Z)/20:4(5Z,8Z,11Z,13E)+=O(15)); PC(14:1(9Z)/20:4(5Z,8Z,11Z,13E)-OH(15S)); PC(14:1(9Z)/20:4(5Z,8Z,11Z,14Z)-OH(16R)); PC(14:1(9Z)/20:4(5Z,8Z,11Z,14Z)-OH(17)); PC(14:1(9Z)/20:4(5Z,8Z,11Z,14Z)-OH(18R)); PC(14:1(9Z)/20:4(5Z,8Z,11Z,14Z)-OH(19S)); PC(14:1(9Z)/20:4(5Z,8Z,11Z,14Z)-OH(20)); PC(14:1(9Z)/20:4(6E,8Z,11Z,13E)-2OH(5S,15S)); PC(14:1(9Z)/20:4(6E,8Z,11Z,14Z)+=O(5)); PC(14:1(9Z)/20:4(6E,8Z,11Z,14Z)-OH(5S)); PC(14:1(9Z)/20:4(6Z,8E,10E,14Z)-2OH(5S,12R)); PC(14:1(9Z)/20:4(7E,9E,11Z,13E)-3OH(5S,6R,15S)); PC(14:1(9Z)/20:4(8Z,11Z,14Z,17Z)-2OH(5S,6R)); PC(14:1(9Z)/20:5(5Z,8Z,10E,14Z,17Z)-OH(12)); PC(14:1(9Z)/20:5(5Z,8Z,11Z,14Z,16E)-OH(18)); PC(14:1(9Z)/20:5(5Z,8Z,11Z,14Z,16E)-OH(18R)); PC(14:1(9Z)/20:5(6E,8Z,11Z,14Z,17Z)-OH(5)); PC(14:1(9Z)/20:5(7Z,9Z,11E,13E,17Z)-3OH(5,6,15)); PC(14:1(9Z)/22:5(4Z,7Z,10Z,13Z,19Z)-O(16,17)); PC(14:1(9Z)/22:6(4Z,7Z,10Z,12E,16Z,19Z)-OH(14)); PC(14:1(9Z)/22:6(4Z,7Z,10Z,13E,15E,19Z)-OH(17)); PC(14:1(9Z)/22:6(4Z,7Z,11E,13Z,15E,19Z)-2OH(10S,17)); PC(14:1(9Z)/22:6(4Z,8Z,10Z,13Z,16Z,19Z)-OH(7)); PC(14:1(9Z)/22:6(5Z,7Z,10Z,13Z,16Z,19Z)-OH(4)); PC(14:1(9Z)/22:6(5Z,8E,10Z,13Z,15E,19Z)-2OH(7S, 17S)); PC(14:1(9Z)/5-iso PGF2VI); PC(14:1(9Z)/6 keto-PGF1alpha); PC(14:1(9Z)/LTE4); PC(14:1(9Z)/PGD1); PC(14:1(9Z)/PGD2); PC(14:1(9Z)/PGE1); PC(14:1(9Z)/PGE2); PC(14:1(9Z)/PGF1alpha); PC(14:1(9Z)/PGF2alpha); PC(14:1(9Z)/PGJ2); PC(14:1(9Z)/TXB2); PC(15:0/18:1(12Z)-2OH(9,10)); PC(15:0/18:1(12Z)-O(9S,10R)); PC(15:0/18:1(9Z)-O(12,13)); PC(15:0/18:2(10E,12Z)+=O(9)); PC(15:0/18:2(9Z,11E)+=O(13)); PC(15:0/18:3(10,12,15)-OH(9)); PC(15:0/18:3(9,11,15)-OH(13)); PC(15:0/20:3(5Z,11Z,14Z)-O(8,9)); PC(15:0/20:3(5Z,8Z,11Z)-O(14R,15S)); PC(15:0/20:3(5Z,8Z,14Z)-O(11S,12R)); PC(15:0/20:3(6,8,11)-OH(5)); PC(15:0/20:3(8Z,11Z,14Z)-2OH(5,6)); PC(15:0/20:3(8Z,11Z,14Z)-O(5,6)); PC(15:0/20:4(5E,8Z,12Z,14Z)-OH(11R)); PC(15:0/20:4(5Z,7E,11Z,14Z)-OH(9)); PC(15:0/20:4(5Z,8Z,10E,14Z)-OH(12S)); PC(15:0/20:4(5Z,8Z,11Z,13E)+=O(15)); PC(15:0/20:4(5Z,8Z,11Z,13E)-OH(15S)); PC(15:0/20:4(5Z,8Z,11Z,14Z)-OH(16R)); PC(15:0/20:4(5Z,8Z,11Z,14Z)-OH(17)); PC(15:0/20:4(5Z,8Z,11Z,14Z)-OH(18R)); PC(15:0/20:4(5Z,8Z,11Z,14Z)-OH(19S)); PC(15:0/20:4(5Z,8Z,11Z,14Z)-OH(20)); PC(15:0/20:4(6E,8Z,11Z,13E)-2OH(5S,15S)); PC(15:0/20:4(6E,8Z,11Z,14Z)+=O(5)); PC(15:0/20:4(6E,8Z,11Z,14Z)-OH(5S)); PC(15:0/20:4(6Z,8E,10E,14Z)-2OH(5S,12R)); PC(15:0/20:4(7E,9E,11Z,13E)-3OH(5S,6R,15S)); PC(15:0/20:4(8Z,11Z,14Z,17Z)-2OH(5S,6R)); PC(15:0/20:5(5Z,8Z,10E,14Z,17Z)-OH(12)); PC(15:0/20:5(5Z,8Z,11Z,14Z,16E)-OH(18)); PC(15:0/20:5(5Z,8Z,11Z,14Z,16E)-OH(18R)); PC(15:0/20:5(6E,8Z,11Z,14Z,17Z)-OH(5)); PC(15:0/20:5(7Z,9Z,11E,13E,17Z)-3OH(5,6,15)); PC(15:0/22:5(4Z,7Z,10Z,13Z,19Z)-O(16,17)); PC(15:0/22:6(4Z,7Z,10Z,12E,16Z,19Z)-OH(14)); PC(15:0/22:6(4Z,7Z,10Z,13E,15E,19Z)-OH(17)); PC(15:0/22:6(4Z,7Z,11E,13Z,15E,19Z)-2OH(10S,17)); PC(15:0/22:6(4Z,8Z,10Z,13Z,16Z,19Z)-OH(7)); PC(15:0/22:6(5Z,7Z,10Z,13Z,16Z,19Z)-OH(4)); PC(15:0/22:6(5Z,8E,10Z,13Z,15E,19Z)-2OH(7S, 17S)); PC(15:0/5-iso PGF2VI); PC(15:0/6 keto-PGF1alpha); PC(15:0/LTE4); PC(15:0/PGD1); PC(15:0/PGD2); PC(15:0/PGE1); PC(15:0/PGE2); PC(15:0/PGF1alpha); PC(15:0/PGF2alpha); PC(15:0/PGJ2); PC(15:0/TXB2); PC(16:0/18:1(12Z)-2OH(9,10)); PC(16:0/18:1(12Z)-O(9S,10R)); PC(16:0/18:1(9Z)-O(12,13)); PC(16:0/18:2(10E,12Z)+=O(9)); PC(16:0/18:2(9Z,11E)+=O(13)); PC(16:0/18:3(10,12,15)-OH(9)); PC(16:0/18:3(9,11,15)-OH(13)); PC(16:0/19:0); PC(16:0/20:3(5Z,11Z,14Z)-O(8,9)); PC(16:0/20:3(5Z,8Z,11Z)-O(14R,15S)); PC(16:0/20:3(5Z,8Z,14Z)-O(11S,12R)); PC(16:0/20:3(6,8,11)-OH(5)); PC(16:0/20:3(8Z,11Z,14Z)-2OH(5,6)); PC(16:0/20:3(8Z,11Z,14Z)-O(5,6)); PC(16:0/20:4(5E,8Z,12Z,14Z)-OH(11R)); PC(16:0/20:4(5Z,7E,11Z,14Z)-OH(9)); PC(16:0/20:4(5Z,8Z,10E,14Z)-OH(12S)); PC(16:0/20:4(5Z,8Z,11Z,13E)+=O(15)); PC(16:0/20:4(5Z,8Z,11Z,13E)-OH(15S)); PC(16:0/20:4(5Z,8Z,11Z,14Z)-OH(16R)); PC(16:0/20:4(5Z,8Z,11Z,14Z)-OH(17)); PC(16:0/20:4(5Z,8Z,11Z,14Z)-OH(18R)); PC(16:0/20:4(5Z,8Z,11Z,14Z)-OH(19S)); PC(16:0/20:4(5Z,8Z,11Z,14Z)-OH(20)); PC(16:0/20:4(6E,8Z,11Z,13E)-2OH(5S,15S)); PC(16:0/20:4(6E,8Z,11Z,14Z)+=O(5)); PC(16:0/20:4(6E,8Z,11Z,14Z)-OH(5S)); PC(16:0/20:4(6Z,8E,10E,14Z)-2OH(5S,12R)); PC(16:0/20:4(7E,9E,11Z,13E)-3OH(5S,6R,15S)); PC(16:0/20:4(8Z,11Z,14Z,17Z)-2OH(5S,6R)); PC(16:0/20:5(5Z,8Z,10E,14Z,17Z)-OH(12)); PC(16:0/20:5(5Z,8Z,11Z,14Z,16E)-OH(18)); PC(16:0/20:5(5Z,8Z,11Z,14Z,16E)-OH(18R)); PC(16:0/20:5(6E,8Z,11Z,14Z,17Z)-OH(5)); PC(16:0/20:5(7Z,9Z,11E,13E,17Z)-3OH(5,6,15)); PC(16:0/22:5(4Z,7Z,10Z,13Z,19Z)-O(16,17)); PC(16:0/22:6(4Z,7Z,10Z,12E,16Z,19Z)-OH(14)); PC(16:0/22:6(4Z,7Z,10Z,13E,15E,19Z)-OH(17)); PC(16:0/22:6(4Z,7Z,11E,13Z,15E,19Z)-2OH(10S,17)); PC(16:0/22:6(4Z,8Z,10Z,13Z,16Z,19Z)-OH(7)); PC(16:0/22:6(5Z,7Z,10Z,13Z,16Z,19Z)-OH(4)); PC(16:0/22:6(5Z,8E,10Z,13Z,15E,19Z)-2OH(7S, 17S)); PC(16:0/5-iso PGF2VI); PC(16:0/6 keto-PGF1alpha); PC(16:0/LTE4); PC(16:0/PGD1); PC(16:0/PGD2); PC(16:0/PGE1); PC(16:0/PGE2); PC(16:0/PGF1alpha); PC(16:0/PGF2alpha); PC(16:0/PGJ2); PC(16:0/TXB2); PC(16:0p/22:6); PC(16:1(9E)/0:0); PC(16:1(9Z)/17:0); PC(16:1(9Z)/18:1(12Z)-2OH(9,10)); PC(16:1(9Z)/18:1(12Z)-O(9S,10R)); PC(16:1(9Z)/18:1(9Z)-O(12,13)); PC(16:1(9Z)/18:2(10E,12Z)+=O(9)); PC(16:1(9Z)/18:2(9Z,11E)+=O(13)); PC(16:1(9Z)/18:3(10,12,15)-OH(9)); PC(16:1(9Z)/18:3(9,11,15)-OH(13)); PC(16:1(9Z)/20:3(5Z,11Z,14Z)-O(8,9)); PC(16:1(9Z)/20:3(5Z,8Z,11Z)-O(14R,15S)); PC(16:1(9Z)/20:3(5Z,8Z,14Z)-O(11S,12R)); PC(16:1(9Z)/20:3(6,8,11)-OH(5)); PC(16:1(9Z)/20:3(8Z,11Z,14Z)-2OH(5,6)); PC(16:1(9Z)/20:3(8Z,11Z,14Z)-O(5,6)); PC(16:1(9Z)/20:4(5E,8Z,12Z,14Z)-OH(11R)); PC(16:1(9Z)/20:4(5Z,7E,11Z,14Z)-OH(9)); PC(16:1(9Z)/20:4(5Z,8Z,10E,14Z)-OH(12S)); PC(16:1(9Z)/20:4(5Z,8Z,11Z,13E)+=O(15)); PC(16:1(9Z)/20:4(5Z,8Z,11Z,13E)-OH(15S)); PC(16:1(9Z)/20:4(5Z,8Z,11Z,14Z)-OH(16R)); PC(16:1(9Z)/20:4(5Z,8Z,11Z,14Z)-OH(17)); PC(16:1(9Z)/20:4(5Z,8Z,11Z,14Z)-OH(18R)); PC(16:1(9Z)/20:4(5Z,8Z,11Z,14Z)-OH(19S)); PC(16:1(9Z)/20:4(5Z,8Z,11Z,14Z)-OH(20)); PC(16:1(9Z)/20:4(6E,8Z,11Z,13E)-2OH(5S,15S)); PC(16:1(9Z)/20:4(6E,8Z,11Z,14Z)+=O(5)); PC(16:1(9Z)/20:4(6E,8Z,11Z,14Z)-OH(5S)); PC(16:1(9Z)/20:4(6Z,8E,10E,14Z)-2OH(5S,12R)); PC(16:1(9Z)/20:4(7E,9E,11Z,13E)-3OH(5S,6R,15S)); PC(16:1(9Z)/20:4(8Z,11Z,14Z,17Z)-2OH(5S,6R)); PC(16:1(9Z)/20:5(5Z,8Z,10E,14Z,17Z)-OH(12)); PC(16:1(9Z)/20:5(5Z,8Z,11Z,14Z,16E)-OH(18)); PC(16:1(9Z)/20:5(5Z,8Z,11Z,14Z,16E)-OH(18R)); PC(16:1(9Z)/20:5(6E,8Z,11Z,14Z,17Z)-OH(5)); PC(16:1(9Z)/20:5(7Z,9Z,11E,13E,17Z)-3OH(5,6,15)); PC(16:1(9Z)/22:5(4Z,7Z,10Z,13Z,19Z)-O(16,17)); PC(16:1(9Z)/22:6(4Z,7Z,10Z,12E,16Z,19Z)-OH(14)); PC(16:1(9Z)/22:6(4Z,7Z,10Z,13E,15E,19Z)-OH(17)); PC(16:1(9Z)/22:6(4Z,7Z,11E,13Z,15E,19Z)-2OH(10S,17)); PC(16:1(9Z)/22:6(4Z,8Z,10Z,13Z,16Z,19Z)-OH(7)); PC(16:1(9Z)/22:6(5Z,7Z,10Z,13Z,16Z,19Z)-OH(4)); PC(16:1(9Z)/22:6(5Z,8E,10Z,13Z,15E,19Z)-2OH(7S, 17S)); PC(16:1(9Z)/5-iso PGF2VI); PC(16:1(9Z)/6 keto-PGF1alpha); PC(16:1(9Z)/LTE4); PC(16:1(9Z)/PGD1); PC(16:1(9Z)/PGD2); PC(16:1(9Z)/PGE1); PC(16:1(9Z)/PGE2); PC(16:1(9Z)/PGF1alpha); PC(16:1(9Z)/PGF2alpha); PC(16:1(9Z)/PGJ2); PC(16:1(9Z)/TXB2); PC(17:0/18:1(12Z)-2OH(9,10)); PC(17:0/18:1(12Z)-O(9S,10R)); PC(17:0/18:1(9Z)-O(12,13)); PC(17:0/18:2(10E,12Z)+=O(9)); PC(17:0/18:2(9Z,11E)+=O(13)); PC(17:0/18:3(10,12,15)-OH(9)); PC(17:0/18:3(9,11,15)-OH(13)); PC(17:0/20:3(5Z,11Z,14Z)-O(8,9)); PC(17:0/20:3(5Z,8Z,11Z)-O(14R,15S)); PC(17:0/20:3(5Z,8Z,14Z)-O(11S,12R)); PC(17:0/20:3(6,8,11)-OH(5)); PC(17:0/20:3(8Z,11Z,14Z)-2OH(5,6)); PC(17:0/20:3(8Z,11Z,14Z)-O(5,6)); PC(17:0/20:4(5E,8Z,12Z,14Z)-OH(11R)); PC(17:0/20:4(5Z,7E,11Z,14Z)-OH(9)); PC(17:0/20:4(5Z,8Z,10E,14Z)-OH(12S)); PC(17:0/20:4(5Z,8Z,11Z,13E)+=O(15)); PC(17:0/20:4(5Z,8Z,11Z,13E)-OH(15S)); PC(17:0/20:4(5Z,8Z,11Z,14Z)-OH(16R)); PC(17:0/20:4(5Z,8Z,11Z,14Z)-OH(17)); PC(17:0/20:4(5Z,8Z,11Z,14Z)-OH(18R)); PC(17:0/20:4(5Z,8Z,11Z,14Z)-OH(19S)); PC(17:0/20:4(5Z,8Z,11Z,14Z)-OH(20)); PC(17:0/20:4(6E,8Z,11Z,13E)-2OH(5S,15S)); PC(17:0/20:4(6E,8Z,11Z,14Z)+=O(5)); PC(17:0/20:4(6E,8Z,11Z,14Z)-OH(5S)); PC(17:0/20:4(6Z,8E,10E,14Z)-2OH(5S,12R)); PC(17:0/20:4(7E,9E,11Z,13E)-3OH(5S,6R,15S)); PC(17:0/20:4(8Z,11Z,14Z,17Z)-2OH(5S,6R)); PC(17:0/20:5(5Z,8Z,10E,14Z,17Z)-OH(12)); PC(17:0/20:5(5Z,8Z,11Z,14Z,16E)-OH(18)); PC(17:0/20:5(5Z,8Z,11Z,14Z,16E)-OH(18R)); PC(17:0/20:5(6E,8Z,11Z,14Z,17Z)-OH(5)); PC(17:0/20:5(7Z,9Z,11E,13E,17Z)-3OH(5,6,15)); PC(17:0/22:5(4Z,7Z,10Z,13Z,19Z)-O(16,17)); PC(17:0/22:6(4Z,7Z,10Z,12E,16Z,19Z)-OH(14)); PC(17:0/22:6(4Z,7Z,10Z,13E,15E,19Z)-OH(17)); PC(17:0/22:6(4Z,7Z,10Z,13Z,16Z,19Z)); PC(17:0/22:6(4Z,7Z,11E,13Z,15E,19Z)-2OH(10S,17))

Protein: Phospholipase D1 variant (UniProt Q59EA4, HMDBP09354) (part 3 of 21)